# Biosynthesis of secondary metabolites - Ferrimonas lipolytica (part 2 of 3)
KEGG pathway fes01110
Organism: Ferrimonas lipolytica (Prokaryotes > Bacteria > other Gammaproteobacteria > Ferrimonas)
Derived from the reference map by orthology, which does not show that the pathway is active here.

Threonine biosynthesis, aspartate => homoserine => threonine (module M00018, complete in this genome)
1. L-Aspartate <=> 4-Phospho-L-aspartate. ATP + L-Aspartate <=> ADP + 4-Phospho-L-aspartate (R00480, EC 2.7.2.4). Catalysed by aspartate kinase: lysC (HER31_00115), HER31_00830; bifunctional aspartokinase / homoserine dehydrogenase 1: thrA (HER31_12010); bifunctional aspartokinase / homoserine dehydrogenase 2: metL (HER31_14255).
2. 4-Phospho-L-aspartate <=> L-Aspartate 4-semialdehyde. L-Aspartate 4-semialdehyde + Orthophosphate + NADP+ <=> 4-Phospho-L-aspartate + NADPH + H+ (R02291, EC 1.2.1.11). Catalysed by aspartate-semialdehyde dehydrogenase: HER31_10015.
3. L-Aspartate 4-semialdehyde <=> L-Homoserine. L-Homoserine + NAD+ <=> L-Aspartate 4-semialdehyde + NADH + H+ (R01773, EC 1.1.1.3). Catalysed by bifunctional aspartokinase / homoserine dehydrogenase 1: thrA; bifunctional aspartokinase / homoserine dehydrogenase 2: metL. Alternatively: L-Homoserine + NADP+ <=> L-Aspartate 4-semialdehyde + NADPH + H+ (R01775, EC 1.1.1.3). Catalysed by bifunctional aspartokinase / homoserine dehydrogenase 1: thrA; bifunctional aspartokinase / homoserine dehydrogenase 2: metL.
4. L-Homoserine <=> O-Phospho-L-homoserine. ATP + L-Homoserine <=> ADP + O-Phospho-L-homoserine (R01771, EC 2.7.1.39). Catalysed by homoserine kinase: thrB (HER31_12005).
5. O-Phospho-L-homoserine <=> L-Threonine. O-Phospho-L-homoserine + H2O <=> L-Threonine + Orthophosphate (R01466, EC 4.2.3.1). Catalysed by threonine synthase: thrC (HER31_12000).

Pantothenate biosynthesis, valine/L-aspartate => pantothenate (module M00119, complete in this genome)
1. L-Valine <=> 3-Methyl-2-oxobutanoic acid. Reaction R01214 (HER31_14805), as in step 5 of module M00019.
2. 3-Methyl-2-oxobutanoic acid <=> 2-Dehydropantoate. 5,10-Methylenetetrahydrofolate + 3-Methyl-2-oxobutanoic acid + H2O <=> Tetrahydrofolate + 2-Dehydropantoate (R01226, EC 2.1.2.11). Catalysed by 3-methyl-2-oxobutanoate hydroxymethyltransferase: panB (HER31_12730).
3. 2-Dehydropantoate <=> (R)-Pantoate. (R)-Pantoate + NADP+ <=> 2-Dehydropantoate + NADPH + H+ (R02472, EC 1.1.1.169). Catalysed by 2-dehydropantoate 2-reductase: HER31_00945, HER31_03885.
4. New starting compound: L-Aspartate <=> beta-Alanine. L-Aspartate <=> beta-Alanine + CO2 (R00489, EC 4.1.1.11). Catalysed by aspartate 1-decarboxylase: HER31_12740.
5. (R)-Pantoate + beta-Alanine <=> Pantothenate. ATP + (R)-Pantoate + beta-Alanine <=> AMP + Diphosphate + Pantothenate (R02473, EC 6.3.2.1). Catalysed by pantoate--beta-alanine ligase: HER31_12735.

Leucine biosynthesis, 2-oxoisovalerate => 2-oxoisocaproate (module M00432, complete in this genome)
1. 3-Methyl-2-oxobutanoic acid + Acetyl-CoA <=> alpha-Isopropylmalate. alpha-Isopropylmalate + CoA <=> Acetyl-CoA + 3-Methyl-2-oxobutanoic acid + H2O (R01213, EC 2.3.3.13). Catalysed by 2-isopropylmalate synthase: leuA (HER31_15025).
2. alpha-Isopropylmalate <=> (2R,3S)-3-Isopropylmalate. alpha-Isopropylmalate <=> 2-Isopropylmaleate + H2O (R03968, EC 4.2.1.33). Catalysed by 3-isopropylmalate/(R)-2-methylmalate dehydratase large subunit: leuC (HER31_15015); 3-isopropylmalate/(R)-2-methylmalate dehydratase small subunit: leuD (HER31_15010). Then: (2R,3S)-3-Isopropylmalate <=> 2-Isopropylmaleate + H2O (R04001, EC 4.2.1.33). Catalysed by 3-isopropylmalate/(R)-2-methylmalate dehydratase large subunit: leuC; 3-isopropylmalate/(R)-2-methylmalate dehydratase small subunit: leuD.
3. (2R,3S)-3-Isopropylmalate => 4-Methyl-2-oxopentanoate. (2R,3S)-3-Isopropylmalate + NAD+ <=> (2S)-2-Isopropyl-3-oxosuccinate + NADH + H+ (R04426, EC 1.1.1.85). Catalysed by 3-isopropylmalate dehydrogenase: leuB (HER31_15020). Then: 4-Methyl-2-oxopentanoate + CO2 <=> (2S)-2-Isopropyl-3-oxosuccinate (R01652). Non-enzymatic.

Cysteine biosynthesis, serine => cysteine (module M00021, complete in this genome)
1. L-Serine <=> O-Acetyl-L-serine. L-Serine + Acetyl-CoA <=> O-Acetyl-L-serine + CoA (R00586, EC 2.3.1.30). Catalysed by serine O-acetyltransferase: cysE (HER31_03815).
2. O-Acetyl-L-serine + Hydrogen sulfide <=> L-Cysteine. O-Acetyl-L-serine + Hydrogen sulfide <=> L-Cysteine + Acetate (R00897, EC 2.5.1.47). Catalysed by cysteine synthase: HER31_05190, cysK (HER31_08325).

C10-C20 isoprenoid biosynthesis, bacteria (module M00364, complete in this genome)
1. Dimethylallyl diphosphate + Isopentenyl diphosphate <=> Geranyl diphosphate. Dimethylallyl diphosphate + Isopentenyl diphosphate <=> Diphosphate + Geranyl diphosphate (R01658, EC 2.5.1.1). Catalysed by farnesyl diphosphate synthase: ispA (HER31_00910).
2. Geranyl diphosphate + Isopentenyl diphosphate <=> trans,trans-Farnesyl diphosphate. Geranyl diphosphate + Isopentenyl diphosphate <=> Diphosphate + trans,trans-Farnesyl diphosphate (R02003, EC 2.5.1.10). Catalysed by farnesyl diphosphate synthase: ispA.
3. trans,trans-Farnesyl diphosphate + Isopentenyl diphosphate <=> Geranylgeranyl diphosphate. Reaction R02061. No gene is listed for this step.

Lysine biosynthesis, DAP aminotransferase pathway, aspartate => lysine (module M00527, partly present)
1. L-Aspartate <=> 4-Phospho-L-aspartate. Reaction R00480 (lysC, HER31_00830, thrA, metL), as in step 1 of module M00018.
2. 4-Phospho-L-aspartate <=> L-Aspartate 4-semialdehyde. Reaction R02291 (HER31_10015), as in step 2 of module M00018.
3. L-Aspartate 4-semialdehyde <=> (2S,4S)-4-Hydroxy-2,3,4,5-tetrahydrodipicolinate. L-Aspartate 4-semialdehyde + Pyruvate <=> (2S,4S)-4-Hydroxy-2,3,4,5-tetrahydrodipicolinate + H2O (R10147, EC 4.3.3.7). Catalysed by 4-hydroxy-tetrahydrodipicolinate synthase: HER31_08490.
4. (2S,4S)-4-Hydroxy-2,3,4,5-tetrahydrodipicolinate <=> 2,3,4,5-Tetrahydrodipicolinate. 2,3,4,5-Tetrahydrodipicolinate + NAD+ + H2O <=> (2S,4S)-4-Hydroxy-2,3,4,5-tetrahydrodipicolinate + NADH + H+ (R04198, EC 1.17.1.8). Catalysed by 4-hydroxy-tetrahydrodipicolinate reductase: dapB (HER31_02865). Alternatively: 2,3,4,5-Tetrahydrodipicolinate + NADP+ + H2O <=> (2S,4S)-4-Hydroxy-2,3,4,5-tetrahydrodipicolinate + NADPH + H+ (R04199, EC 1.17.1.8). Catalysed by 4-hydroxy-tetrahydrodipicolinate reductase: dapB.
5. 2,3,4,5-Tetrahydrodipicolinate <=> LL-2,6-Diaminoheptanedioate. Reaction R07613. No gene is listed for this step.
6. LL-2,6-Diaminoheptanedioate <=> meso-2,6-Diaminoheptanedioate (R02735, EC 5.1.1.7). Catalysed by diaminopimelate epimerase: dapF (HER31_15090).
7. meso-2,6-Diaminoheptanedioate <=> L-Lysine. meso-2,6-Diaminoheptanedioate <=> L-Lysine + CO2 (R00451, EC 4.1.1.20). Catalysed by diaminopimelate decarboxylase: lysA (HER31_15085).

Photorespiration (module M00532, partly present)
1. D-Ribulose 1,5-bisphosphate <=> 2-Phosphoglycolate + 3-Phospho-D-glycerate. Reaction R03140. No gene is listed for this step.
2. 2-Phosphoglycolate <=> Glycolate. 2-Phosphoglycolate + H2O <=> Glycolate + Orthophosphate (R01334, EC 3.1.3.18). Catalysed by phosphoglycolate phosphatase: HER31_03565, HER31_17405.
3. Glycolate + Oxygen <=> Glyoxylate + Hydrogen peroxide. Reaction R00475. No gene is listed for this step.
4. Hydrogen peroxide <=> Oxygen. 2 Hydrogen peroxide <=> Oxygen + 2 H2O (R00009, EC 1.11.1.6). Catalysed by catalase: HER31_12465.
5. From the product of step 3: Glyoxylate + L-Glutamate <=> 2-Oxoglutarate + Glycine. Glycine + 2-Oxoglutarate <=> Glyoxylate + L-Glutamate (R00372, EC 2.6.1.44). Catalysed by alanine-glyoxylate transaminase / serine-glyoxylate transaminase / serine-pyruvate transaminase: HER31_14750.
- Alternative to step 5: Glyoxylate => Glycine. L-Alanine + Glyoxylate <=> Pyruvate + Glycine (R00369, EC 2.6.1.44). Catalysed by alanine-glyoxylate transaminase / serine-glyoxylate transaminase / serine-pyruvate transaminase: HER31_14750.
6. Glycine <=> L-Serine. 5,10-Methylenetetrahydrofolate + Glycine + H2O <=> Tetrahydrofolate + L-Serine (R00945, EC 2.1.2.1). Catalysed by glycine hydroxymethyltransferase: HER31_12120.
7. L-Serine + Glyoxylate <=> Hydroxypyruvate + Glycine (R00588, EC 2.6.1.45). Catalysed by alanine-glyoxylate transaminase / serine-glyoxylate transaminase / serine-pyruvate transaminase: HER31_14750.
8. Hydroxypyruvate <=> D-Glycerate. D-Glycerate + NAD+ <=> Hydroxypyruvate + NADH + H+ (R01388, EC 1.1.1.29). Catalysed by glycerate dehydrogenase: HER31_13475.
9. D-Glycerate <=> 3-Phospho-D-glycerate. Reaction R01514. No gene is listed for this step.
10. From the product of step 7: Glycine <=> Ammonia. Glycine + Tetrahydrofolate + NAD+ <=> 5,10-Methylenetetrahydrofolate + Ammonia + CO2 + NADH + H+ (R01221, EC 1.4.1.27). Catalysed by glycine cleavage system P protein (glycine dehydrogenase): gcvP (HER31_12610); dihydrolipoyl dehydrogenase: lpdA (HER31_17625); glycine cleavage system T protein (aminomethyltransferase): gcvT (HER31_12620); glycine cleavage system H protein: gcvH (HER31_12615).

Siroheme biosynthesis, glutamyl-tRNA => siroheme (module M00846, partly present)
1. L-Glutamyl-tRNA(Glu) <=> (S)-4-Amino-5-oxopentanoate. Reaction R04109 (hemA), as in step 2 of module M00121.
2. (S)-4-Amino-5-oxopentanoate <=> 5-Aminolevulinate. Reaction R02272 (hemL), as in step 3 of module M00121.
3. 5-Aminolevulinate <=> Porphobilinogen. Reaction R00036 (hemB), as in step 4 of module M00121.
4. Porphobilinogen <=> Hydroxymethylbilane. Reaction R00084 (hemC), as in step 5 of module M00121.
5. Hydroxymethylbilane <=> Uroporphyrinogen III. Reaction R03165 (HER31_15060, cobA), as in step 6 of module M00121.
6. Uroporphyrinogen III <=> Precorrin 2. 2 S-Adenosyl-L-methionine + Uroporphyrinogen III <=> 2 S-Adenosyl-L-homocysteine + Precorrin 2 (R03194, EC 2.1.1.107). Catalysed by uroporphyrin-III C-methyltransferase: cobA (HER31_12830), cobA (HER31_18735); uroporphyrin-III C-methyltransferase: HER31_15055; uroporphyrinogen III methyltransferase / synthase: cobA.
7. Precorrin 2 <=> Sirohydrochlorin. Precorrin 2 + NAD+ <=> Sirohydrochlorin + NADH + H+ (R03947, EC 1.3.1.76). Catalysed by precorrin-2 dehydrogenase: HER31_09030.
8. Sirohydrochlorin <=> Siroheme. Reaction R02864. No gene is listed for this step.

Ornithine-ammonia cycle (module M00978, partly present)
1. Ammonia <=> L-Glutamine. ATP + L-Glutamate + Ammonia <=> ADP + Orthophosphate + L-Glutamine (R00253, EC 6.3.1.2). Catalysed by glutamine synthetase: glnA (HER31_16250).
2. L-Glutamine <=> Carbamoyl phosphate. 2 ATP + L-Glutamine + HCO3- + H2O <=> 2 ADP + Orthophosphate + L-Glutamate + Carbamoyl phosphate (R00575, EC 6.3.5.5). Catalysed by carbamoyl-phosphate synthase large subunit: carB (HER31_02875); carbamoyl-phosphate synthase small subunit: carA (HER31_02870).
3. Carbamoyl phosphate <=> L-Citrulline. Carbamoyl phosphate + L-Ornithine <=> Orthophosphate + L-Citrulline (R01398, EC 2.1.3.3). Catalysed by ornithine carbamoyltransferase: HER31_17325.
4. L-Citrulline <=> N-(L-Arginino)succinate. ATP + L-Citrulline + L-Aspartate <=> AMP + Diphosphate + N-(L-Arginino)succinate (R01954, EC 6.3.4.5). Catalysed by argininosuccinate synthase: HER31_17330.
5. N-(L-Arginino)succinate <=> L-Arginine. N-(L-Arginino)succinate <=> Fumarate + L-Arginine (R01086, EC 4.3.2.1). Catalysed by argininosuccinate lyase / amino-acid N-acetyltransferase: argH (HER31_17335).
6. L-Arginine <=> CO2 + Ammonia. Reaction R13308. No gene is listed for this step.

Phenylalanine biosynthesis, chorismate => phenylpyruvate => phenylalanine (module M00024, partly present)
1. Chorismate <=> Prephenate (R01715, EC 5.4.99.5). Catalysed by chorismate mutase / prephenate dehydratase: HER31_00680; chorismate mutase / prephenate dehydrogenase: tyrA (HER31_00635).
2. Prephenate <=> Phenylpyruvate. Prephenate <=> Phenylpyruvate + H2O + CO2 (R01373, EC 4.2.1.51). Catalysed by chorismate mutase / prephenate dehydratase: HER31_00680.
3. Phenylpyruvate <=> L-Phenylalanine. L-Phenylalanine + 2-Oxoglutarate <=> Phenylpyruvate + L-Glutamate (R00694, EC 2.6.1.1, 2.6.1.9). Catalysed by aspartate aminotransferase: HER31_06790; histidinol-phosphate aminotransferase: HER31_06870, hisC.

Further reactions
- 3-Oxo-OPC8-CoA <=> OPC6-CoA. OPC6-CoA + Acetyl-CoA <=> CoA + 3-Oxo-OPC8-CoA (R07891, EC 2.3.1.16). Catalysed by acetyl-CoA acyltransferase: fadI (HER31_10235), fadA (HER31_15660).
- 3-Oxo-OPC6-CoA <=> OPC4-CoA. OPC4-CoA + Acetyl-CoA <=> CoA + 3-Oxo-OPC6-CoA (R07895, EC 2.3.1.16). Catalysed by acetyl-CoA acyltransferase: fadI, fadA.
- 3-Oxo-OPC4-CoA <=> (+)-7-Isojasmonic acid CoA. (+)-7-Isojasmonic acid CoA + Acetyl-CoA <=> CoA + 3-Oxo-OPC4-CoA (R07899, EC 2.3.1.16). Catalysed by acetyl-CoA acyltransferase: fadI, fadA.
- Acetyl-CoA <=> Acetoacetyl-CoA. 2 Acetyl-CoA <=> CoA + Acetoacetyl-CoA (R00238, EC 2.3.1.16, 2.3.1.9). Catalysed by acetyl-CoA C-acetyltransferase: HER31_10600, HER31_11365; acetyl-CoA acyltransferase: fadI, fadA.
- trans-Anhydromevalonate 5-phosphate <=> Isopentenyl phosphate. trans-Anhydromevalonate 5-phosphate <=> Isopentenyl phosphate + CO2 (R12895, EC 4.1.1.126). Catalysed by flavin prenyltransferase: HER31_00045.
- D-Mannose 6-phosphate <=> D-Mannose 1-phosphate (R01818, EC 5.4.2.8). Catalysed by phosphomannomutase: HER31_17045.
- D-Mannose 1-phosphate <=> GDP-mannose. GTP + D-Mannose 1-phosphate <=> Diphosphate + GDP-mannose (R00885, EC 2.7.7.13). Catalysed by mannose-1-phosphate guanylyltransferase: HER31_17040.
- Anthraniloyl-CoA <=> 2-Methylquinolin-4-ol. Anthraniloyl-CoA + 2 Malonyl-CoA <=> 2-Methylquinolin-4-ol + 3 CO2 + 3 CoA (R12049, EC 2.3.1.-). Catalysed by acyl carrier protein: acpP (HER31_03610).
- Indoleglycerol phosphate <=> Indole. Indoleglycerol phosphate <=> Indole + D-Glyceraldehyde 3-phosphate (R02340, EC 4.2.1.20). Catalysed by tryptophan synthase alpha chain: trpA; tryptophan synthase beta chain: trpB.
- L-Methionine <=> S-Adenosyl-L-methionine. Orthophosphate + Diphosphate + S-Adenosyl-L-methionine <=> ATP + L-Methionine + H2O (R00177, EC 2.5.1.6). Catalysed by S-adenosylmethionine synthetase: HER31_00560.
- L-Arogenate <=> L-Phenylalanine. L-Arogenate <=> L-Phenylalanine + H2O + CO2 (R00691, EC 4.2.1.51). Catalysed by chorismate mutase / prephenate dehydratase: HER31_00680.
- L-Glutamate + L-Cysteine => gamma-L-Glutamyl-L-cysteine. ATP + L-Glutamate + L-Cysteine <=> ADP + Orthophosphate + gamma-L-Glutamyl-L-cysteine (R00894, EC 6.3.2.2). Catalysed by glutamate---cysteine ligase: HER31_00890.
- trans,trans-Farnesyl diphosphate <=> di-trans,poly-cis-Undecaprenyl diphosphate. trans,trans-Farnesyl diphosphate + 8 Isopentenyl diphosphate <=> di-trans,poly-cis-Undecaprenyl diphosphate + 8 Diphosphate (R06447, EC 2.5.1.31). Catalysed by undecaprenyl diphosphate synthase: uppS (HER31_11165).
- trans,trans-Farnesyl diphosphate <=> all-trans-Octaprenyl diphosphate. trans,trans-Farnesyl diphosphate + 5 Isopentenyl diphosphate <=> all-trans-Octaprenyl diphosphate + 5 Diphosphate (R09248, EC 2.5.1.90). Catalysed by octaprenyl-diphosphate synthase: ispB (HER31_13555).
- Acyl-carrier protein + Malonyl-CoA <=> Malonyl-[acyl-carrier protein]. Malonyl-CoA + Acyl-carrier protein <=> CoA + Malonyl-[acyl-carrier protein] (R01626, EC 2.3.1.39). Catalysed by [acyl-carrier-protein] S-malonyltransferase: fabD (HER31_03600).
- Acetyl-CoA <=> Malonyl-CoA. ATP + Acetyl-CoA + HCO3- <=> ADP + Orthophosphate + Malonyl-CoA (R00742, EC 6.4.1.2). Catalysed by acetyl-CoA carboxylase, biotin carboxylase subunit: accC (HER31_17890); acetyl-CoA carboxylase carboxyl transferase subunit alpha: accA (HER31_11105); acetyl-CoA carboxylase carboxyl transferase subunit beta: HER31_10000; acetyl-CoA carboxylase biotin carboxyl carrier protein: HER31_17895.
- Acetate <=> Acetyl-CoA. ATP + Acetate + CoA <=> AMP + Diphosphate + Acetyl-CoA (R00235, EC 6.2.1.1). Catalysed by acetyl-CoA synthetase: acs (HER31_05655).
- Propanoyl-CoA + Acetyl-CoA <=> 2-Methylacetoacetyl-CoA. Propanoyl-CoA + Acetyl-CoA <=> CoA + 2-Methylacetoacetyl-CoA (R00927, EC 2.3.1.16). Catalysed by acetyl-CoA acyltransferase: fadI, fadA.
- Acetaldehyde <=> Acetate. Acetaldehyde + NADP+ + H2O <=> Acetate + NADPH + H+ (R00711, EC 1.2.1.-). Catalysed by aldehyde dehydrogenase: HER31_11255.
- Malonyl-CoA <=> Dodecanoyl-[acyl-carrier protein]. Malonyl-CoA + Acetyl-CoA <=> Dodecanoyl-[acyl-carrier protein] (R11671). Catalysed by 3-oxoacyl-[acyl-carrier protein] reductase: fabG (HER31_03605), HER31_11340; [acyl-carrier-protein] S-malonyltransferase: fabD.
- L-Aspartate <=> Oxaloacetate. L-Aspartate + 2-Oxoglutarate <=> Oxaloacetate + L-Glutamate (R00355, EC 2.6.1.1). Catalysed by aspartate aminotransferase: HER31_06790.
- Oxaloacetate <=> Phosphoenolpyruvate. ATP + Oxaloacetate <=> ADP + Phosphoenolpyruvate + CO2 (R00341, EC 4.1.1.49). Catalysed by phosphoenolpyruvate carboxykinase (ATP): HER31_16755.
- Pyruvate <=> Phosphoenolpyruvate. ATP + Pyruvate + H2O <=> AMP + Phosphoenolpyruvate + Orthophosphate (R00199, EC 2.7.9.2). Catalysed by pyruvate, water dikinase: ppsA (HER31_05740).
- Pyruvate <=> Phosphoenolpyruvate. ATP + Pyruvate <=> ADP + Phosphoenolpyruvate (R00200, EC 2.7.1.40). Catalysed by pyruvate kinase: pyk (HER31_07050).
- Pyruvate <=> Acetyl-CoA. Pyruvate + CoA + NAD+ <=> Acetyl-CoA + CO2 + NADH + H+ (R00209, EC 1.2.1.104). Catalysed by pyruvate dehydrogenase E1 component: aceE (HER31_17615); dihydrolipoyl dehydrogenase: lpdA; pyruvate dehydrogenase E2 component (dihydrolipoyllysine-residue acetyltransferase): aceF (HER31_17620).
- 4-Coumarate <=> 4-Hydroxystyrene. 4-Coumarate <=> 4-Hydroxystyrene + CO2 (R02952, EC 4.1.1.102). Catalysed by flavin prenyltransferase: HER31_00045.
- L-Tyrosine <=> 3-(4-Hydroxyphenyl)pyruvate. L-Tyrosine + 2-Oxoglutarate <=> 3-(4-Hydroxyphenyl)pyruvate + L-Glutamate (R00734, EC 2.6.1.1, 2.6.1.9). Catalysed by aspartate aminotransferase: HER31_06790; histidinol-phosphate aminotransferase: HER31_06870, hisC.
- Dimethylallyl diphosphate <=> tRNA containing 6-isopentenyladenosine. Dimethylallyl diphosphate + tRNA adenine <=> Diphosphate + tRNA containing 6-isopentenyladenosine (R01122, EC 2.5.1.75). Catalysed by tRNA dimethylallyltransferase: miaA (HER31_18145).
- Dimethylallyl diphosphate <=> 1-Hydroxy-2-methyl-2-butenyl 4-diphosphate. Dimethylallyl diphosphate + 2 Oxidized ferredoxin + H2O <=> 1-Hydroxy-2-methyl-2-butenyl 4-diphosphate + 2 Reduced ferredoxin + 2 H+ (R08210, EC 1.17.7.4). Catalysed by 4-hydroxy-3-methylbut-2-en-1-yl diphosphate reductase: ispH.
- Menaquinone <=> Menaquinol. Menaquinone + H+ + NADH <=> Menaquinol + NAD+ (R02964, EC 1.6.5.2). Catalysed by NAD(P)H dehydrogenase (quinone): HER31_15315.
- Phylloquinol <=> Phylloquinone. Phylloquinone + NADH + H+ <=> Phylloquinol + NAD+ (R03816, EC 1.6.5.2). Catalysed by NAD(P)H dehydrogenase (quinone): HER31_15315.
- L-Valine <=> 3-Methyl-2-oxobutanoic acid. L-Valine + Pyruvate <=> 3-Methyl-2-oxobutanoic acid + L-Alanine (R01215, EC 2.6.1.66). Catalysed by alanine-synthesizing transaminase: HER31_04140.
- L-Valine <=> 3-Methyl-2-oxobutanoic acid. L-Valine + H2O + NAD+ <=> 3-Methyl-2-oxobutanoic acid + Ammonia + NADH + H+ (R01434, EC 1.4.1.9). Catalysed by leucine dehydrogenase: HER31_07200.
- L-Isoleucine <=> (S)-3-Methyl-2-oxopentanoic acid. L-Isoleucine + NAD+ + H2O <=> (S)-3-Methyl-2-oxopentanoic acid + Ammonia + NADH + H+ (R02196, EC 1.4.1.9). Catalysed by leucine dehydrogenase: HER31_07200.
- 2-Oxoglutarate <=> Succinyl-CoA. 2-Oxoglutarate + CoA + NAD+ <=> Succinyl-CoA + CO2 + NADH + H+ (R08549, EC 1.2.1.105). Catalysed by 2-oxoglutarate dehydrogenase E1 component: sucA (HER31_03340); dihydrolipoyl dehydrogenase: lpdA; 2-oxoglutarate dehydrogenase E2 component (dihydrolipoamide succinyltransferase): odhB (HER31_03345).
- L-Glutamate <=> 2-Oxoglutarate. 2 L-Glutamate + NADP+ <=> L-Glutamine + 2-Oxoglutarate + NADPH + H+ (R00114, EC 1.4.1.13). Catalysed by glutamate synthase (NADPH) large chain: gltB (HER31_18705); glutamate synthase (NADPH) small chain: HER31_18700.
- L-Glutamate <=> L-Glutamyl 5-phosphate. ATP + L-Glutamate <=> ADP + L-Glutamyl 5-phosphate (R00239, EC 2.7.2.11). Catalysed by glutamate 5-kinase: proB (HER31_11310).
- L-Glutamate <=> N-Acetyl-L-glutamate. Acetyl-CoA + L-Glutamate <=> CoA + N-Acetyl-L-glutamate (R00259, EC 2.3.1.1). Catalysed by argininosuccinate lyase / amino-acid N-acetyltransferase: argH.
- N-Acetyl-L-glutamate <=> N-Acetyl-L-glutamate 5-phosphate. ATP + N-Acetyl-L-glutamate <=> ADP + N-Acetyl-L-glutamate 5-phosphate (R02649, EC 2.7.2.8). Catalysed by acetylglutamate kinase: argB (HER31_17320).
- Uroporphyrinogen I <=> Coproporphyrinogen I. Uroporphyrinogen I <=> Coproporphyrinogen I + 4 CO2 (R04972, EC 4.1.1.37). Catalysed by uroporphyrinogen decarboxylase: hemE.
- Heme <=> Heme O. Heme + H2O + trans,trans-Farnesyl diphosphate <=> Heme O + Diphosphate (R07411, EC 2.5.1.141). Catalysed by heme o synthase: HER31_16690.
- Heme O <=> Heme A. Heme O + H2O + 2 Acceptor <=> Heme A + 2 Reduced acceptor (R07412, EC 1.17.99.9). Catalysed by heme a synthase: HER31_16685.
- Heme <=> Biliverdin-IX-delta. Heme + 3 Reduced acceptor + 3 Oxygen <=> Biliverdin-IX-delta + CO + Fe2+ + 3 Acceptor + 3 H2O (R11816, EC 1.14.99.58). Catalysed by heme oxygenase (biliverdin-IX-beta and delta-forming): HER31_04515.
- 3-Phospho-D-glycerate <=> 3-Phospho-D-glyceroyl phosphate. ATP + 3-Phospho-D-glycerate <=> ADP + 3-Phospho-D-glyceroyl phosphate (R01512, EC 2.7.2.3). Catalysed by phosphoglycerate kinase: HER31_11540.
- 3-Phospho-D-glycerate <=> 3-Phosphonooxypyruvate. 3-Phospho-D-glycerate + NAD+ <=> 3-Phosphonooxypyruvate + NADH + H+ (R01513, EC 1.1.1.95). Catalysed by D-3-phosphoglycerate dehydrogenase / 2-oxoglutarate reductase: serA (HER31_01245).
- L-Serine <=> Pyruvate. L-Serine <=> Pyruvate + Ammonia (R00220, EC 4.3.1.17, 4.3.1.19). Catalysed by L-serine dehydratase: HER31_02705, HER31_13385; threonine dehydratase: ilvA (HER31_14795).
- L-Serine <=> O-Phospho-L-serine. O-Phospho-L-serine + H2O <=> L-Serine + Orthophosphate (R00582, EC 3.1.3.3). Catalysed by phosphoserine phosphatase: serB (HER31_03035).
- O-Phospho-L-serine <=> 3-Phosphonooxypyruvate. O-Phospho-L-serine + 2-Oxoglutarate <=> 3-Phosphonooxypyruvate + L-Glutamate (R04173, EC 2.6.1.52). Catalysed by phosphoserine aminotransferase: serC (HER31_06875).
- L-Cystathionine <=> L-Homocysteine. L-Cystathionine + H2O <=> L-Homocysteine + Ammonia + Pyruvate (R01286, EC 4.4.1.13). Catalysed by cysteine-S-conjugate beta-lyase: HER31_05585, HER31_11505.
- L-Homocysteine <=> L-Methionine. 5-Methyltetrahydrofolate + L-Homocysteine <=> Tetrahydrofolate + L-Methionine (R00946, EC 2.1.1.13). Catalysed by 5-methyltetrahydrofolate--homocysteine methyltransferase: metH (HER31_10835).
- 2-(2'-Methylthio)ethylmalic acid <=> 3-(2'-Methylthio)ethylmalic acid (R08620, EC 4.2.1.170). Catalysed by 3-isopropylmalate/(R)-2-methylmalate dehydratase large subunit: leuC.
- 2-Oxo-5-methylthiopentanoic acid <=> Homomethionine. 2-Oxo-5-methylthiopentanoic acid + L-Amino acid <=> Homomethionine + 2-Oxo acid (R08622, EC 2.6.1.-). Catalysed by branched-chain amino acid aminotransferase: HER31_14805.
- D-Glycerate <=> 2-Phospho-D-glycerate. D-Glycerate + ATP <=> 2-Phospho-D-glycerate + ADP (R08572, EC 2.7.1.165). Catalysed by glycerate 2-kinase: HER31_03415.
- 2-Phospho-D-glycerate <=> Phosphoenolpyruvate. 2-Phospho-D-glycerate <=> Phosphoenolpyruvate + H2O (R00658, EC 4.2.1.11). Catalysed by enolase 1/2/3: eno (HER31_00740).
- 2-Phospho-D-glycerate <=> 3-Phospho-D-glycerate (R01518, EC 5.4.2.11, 5.4.2.12). Catalysed by 2,3-bisphosphoglycerate-independent phosphoglycerate mutase: HER31_15995; 2,3-bisphosphoglycerate-dependent phosphoglycerate mutase: HER31_05010.
- Ammonia <=> L-Glutamine. L-Glutamine + H2O <=> L-Glutamate + Ammonia (R00256, EC 3.5.1.2, 6.3.5.5). Catalysed by glutaminase: glsB (HER31_01645); carbamoyl-phosphate synthase large subunit: carB; carbamoyl-phosphate synthase small subunit: carA.
- L-Proline <=> (S)-1-Pyrroline-5-carboxylate. L-Proline + NAD+ <=> (S)-1-Pyrroline-5-carboxylate + NADH + H+ (R01248, EC 1.5.1.2). Catalysed by pyrroline-5-carboxylate reductase: HER31_01695.
- L-Proline <=> (S)-1-Pyrroline-5-carboxylate. L-Proline + NADP+ <=> (S)-1-Pyrroline-5-carboxylate + NADPH + H+ (R01251, EC 1.5.1.2). Catalysed by pyrroline-5-carboxylate reductase: HER31_01695.
- L-Proline <=> (S)-1-Pyrroline-5-carboxylate. L-Proline + Quinone <=> (S)-1-Pyrroline-5-carboxylate + Hydroquinone (R01253, EC 1.5.5.2). Catalysed by RHH-type transcriptional regulator, proline utilization regulon repressor / proline dehydrogenase / delta 1-pyrroline-5-carboxylate dehydrogenase: putA (HER31_13090).
- ATP + Glycerol <=> ADP + sn-Glycerol 3-phosphate (R00847, EC 2.7.1.30). Catalysed by glycerol kinase: glpK (HER31_15485).
